84521.0 (lanl/friendlyNets): Valine, leucine and isoleucine biosynthesis
Organism: Dolosicoccus paucivorans
11 reactions and 9 genes.
The model file names no subsystems; reactions are grouped by the subsystem or pathway that their identifiers have in BiGG, VMH, KEGG or MetaCyc, so a group may be only a fragment of its pathway.

1. acetyl-CoA:3-methyl-2-oxobutanoate C-acetyltransferase (thioester-hydrolysing, carboxymethyl-forming), EC 2.3.3.13, 4.1.3.12
   H2O + Acetyl-CoA + 3-Methyl-2-oxobutanoate => 2-Isopropylmalate + CoA + H+  (cytosol)
   Genes: WP_092084286.1

2. 2-Isopropylmalate hydro-lyase, EC 4.2.1.33
   2-Isopropylmalate <=> H2O + 2-Isopropylmaleate  (cytosol)
   Genes: (WP_102227821.1 and WP_092084290.1) or WP_092084290.1 or WP_102227821.1

3. 3-Isopropylmalate hydro-lyase, EC 4.2.1.33
   3-Isopropylmalate <=> 2-Isopropylmaleate + H2O  (cytosol)
   Genes: (WP_102227821.1 and WP_092084290.1) or WP_092084290.1 or WP_102227821.1

4. (R)-2,3-Dihydroxy-3-methylpentanoate:NADP+ oxidoreductase (isomerizing), EC 1.1.1.86
   2,3-Dihydroxy-3-methylvalerate + NADP <=> (R)-3-Hydroxy-3-methyl-2-oxopentanoate + NADPH + H+  (cytosol)
   Genes: WP_102227819.1

5. 3-Isopropylmalate:NAD+ oxidoreductase, EC 1.1.1.85
   NAD + 3-Isopropylmalate <=> 2-isopropyl-3-oxosuccinate + NADH + H+  (cytosol)
   Genes: WP_092084288.1

6. 2-Oxo-4-methyl-3-carboxypentanoate decarboxylation
   H+ + 2-isopropyl-3-oxosuccinate => CO2 + 4MOP  (cytosol)

7. L-Isoleucine:NAD+ oxidoreductase(deaminating), EC 1.4.1.9
   H2O + NAD + L-Isoleucine <=> NADH + NH3 + H+ + 3MOP  (cytosol)
   Genes: WP_102227588.1

8. (R)-2,3-Dihydroxy-3-methylpentanoate hydro-lyase, EC 4.2.1.9
   2,3-Dihydroxy-3-methylvalerate => H2O + 3MOP  (cytosol)
   Genes: WP_102227818.1

9. (2R,3S)-3-methylmalate:NAD+ oxidoreductase, EC 1.1.1.85
   NADH + CO2 + 2-Oxobutyrate <=> D-erythro-3-Methylmalate + NAD  (cytosol)
   Genes: WP_092084288.1

10. (R)-2,3-Dihydroxy-3-methylbutanoate:NADP+ oxidoreductase (isomerizing), EC 1.1.1.86
   NADP + 2,3-Dihydroxy-isovalerate <=> 2-Oxo-3-hydroxyisovalerate + NADPH + H+  (cytosol)
   Genes: WP_102227819.1

11. pyruvate:2-oxobutanoate acetaldehydetransferase (decarboxylating), EC 2.2.1.6
   Pyruvate + H+ + 2-Oxobutyrate => 2-Aceto-2-hydroxybutanoate + CO2  (cytosol)
   Genes: WP_092086781.1 or WP_102227836.1

Genes: WP_092084286.1, WP_102227819.1, WP_102227821.1, WP_092084290.1, WP_092084288.1, WP_102227588.1, WP_102227818.1, WP_092086781.1, WP_102227836.1